Metabolic pathways - Paracoccus sediminicola (part 2 of 5)
KEGG pathway pdim01100
Organism: Paracoccus sediminicola (Prokaryotes > Bacteria > Alphaproteobacteria > Paracoccus)
Genes are placed on KEGG's reference pathway by orthology. The organism may not use every step.
Only part of this genome's gene assignments is listed here.

## Citrate cycle, second carbon oxidation, 2-oxoglutarate => oxaloacetate (module M00011, complete in this genome)
(1) 2-Oxoglutarate + Enzyme N6-(lipoyl)lysine => [Dihydrolipoyllysine-residue succinyltransferase] S-succinyldihydrolipoyllysine. Reaction R00621 then R03316 or R01700.
(2) [Dihydrolipoyllysine-residue succinyltransferase] S-succinyldihydrolipoyllysine => Succinyl-CoA + Enzyme N6-(dihydrolipoyl)lysine. Succinyl-CoA + Enzyme N6-(dihydrolipoyl)lysine <=> CoA + [Dihydrolipoyllysine-residue succinyltransferase] S-succinyldihydrolipoyllysine (R02570, EC 2.3.1.61). Catalysed by 2-oxoglutarate dehydrogenase E2 component (dihydrolipoamide succinyltransferase): odhB (PAF18_07605).
(3) Enzyme N6-(dihydrolipoyl)lysine <=> Enzyme N6-(lipoyl)lysine. Enzyme N6-(dihydrolipoyl)lysine + NAD+ <=> Enzyme N6-(lipoyl)lysine + NADH + H+ (R07618, EC 1.8.1.4). Catalysed by dihydrolipoyl dehydrogenase: lpdA (PAF18_01400), lpdA (PAF18_07765).
(4) Succinyl-CoA <=> Succinate. ATP + Succinate + CoA <=> ADP + Orthophosphate + Succinyl-CoA (R00405, EC 6.2.1.5). Catalysed by succinyl-CoA synthetase alpha subunit: sucD (PAF18_07590); succinyl-CoA synthetase beta subunit: sucC (PAF18_07585).
(5) Succinate <=> Fumarate. Reaction R02164 (sdhA, PAF18_07530, sdhC), as in step 6 of module M00982.
(6) Fumarate <=> (S)-Malate. Reaction R01082 (fumC), as in step 7 of module M00982.
(7) (S)-Malate <=> Oxaloacetate. Reaction R00342 (mdh), as in step 8 of module M00982.

## Glyoxylate cycle (module M00012, complete in this genome)
(1) Acetyl-CoA + Oxaloacetate <=> Citrate. Citrate + CoA <=> Acetyl-CoA + H2O + Oxaloacetate (R00351, EC 2.3.3.1, 2.3.3.5). Catalysed by citrate synthase: gltA (PAF18_04585); 2-methylcitrate synthase: prpC.
(2) Citrate <=> cis-Aconitate. Citrate <=> cis-Aconitate + H2O (R01325, EC 4.2.1.3). Catalysed by aconitate hydratase A / 2-methylisocitrate dehydratase: acnA.
(3) cis-Aconitate <=> Isocitrate. Isocitrate <=> cis-Aconitate + H2O (R01900, EC 4.2.1.3). Catalysed by aconitate hydratase A / 2-methylisocitrate dehydratase: acnA.
(4) Isocitrate <=> Glyoxylate. Reaction R00479.
(5) Acetyl-CoA + Glyoxylate <=> (S)-Malate. (S)-Malate + CoA <=> Acetyl-CoA + H2O + Glyoxylate (R00472, EC 2.3.3.9). Catalysed by malate synthase: PAF18_14565.
(6) (S)-Malate <=> Oxaloacetate. Reaction R00342 (mdh), as in step 8 of module M00982.

## Pyrimidine deoxyribonucleotide biosynthesis, UDP => dTTP (module M00938, complete in this genome)
(1) UDP <=> dUDP. dUDP + Thioredoxin disulfide + H2O <=> Thioredoxin + UDP (R02018, EC 1.17.4.1). Catalysed by ribonucleoside-diphosphate reductase beta chain: nrdF (PAF18_13210).
(2) dUDP <=> dUTP. ATP + dUDP <=> ADP + dUTP (R02331, EC 2.7.4.6). Catalysed by nucleoside-diphosphate kinase: ndk.
(3) dUTP <=> dUMP. dUTP + H2O <=> dUMP + Diphosphate (R02100, EC 3.6.1.23). Catalysed by dUTP diphosphatase: dut (PAF18_08015).
(4) dUMP <=> dTMP. Reaction R02101 or R06613.
(5) dTMP <=> dTDP. ATP + dTMP <=> ADP + dTDP (R02094, EC 2.7.4.9). Catalysed by dTMP kinase: tmk (PAF18_10215).
(6) dTDP <=> dTTP. ATP + dTDP <=> ADP + dTTP (R02093, EC 2.7.4.6). Catalysed by nucleoside-diphosphate kinase: ndk.

## Shikimate pathway, phosphoenolpyruvate + erythrose-4P => chorismate (module M00022, complete in this genome)
(1) Phosphoenolpyruvate + D-Erythrose 4-phosphate <=> 2-Dehydro-3-deoxy-D-arabino-heptonate 7-phosphate. Reaction R01826.
(2) 2-Dehydro-3-deoxy-D-arabino-heptonate 7-phosphate <=> 3-Dehydroquinate. 2-Dehydro-3-deoxy-D-arabino-heptonate 7-phosphate <=> 3-Dehydroquinate + Orthophosphate (R03083, EC 4.2.3.4). Catalysed by 3-dehydroquinate synthase: aroB (PAF18_06625).
(3) 3-Dehydroquinate <=> 3-Dehydroshikimate. 3-Dehydroquinate <=> 3-Dehydroshikimate + H2O (R03084, EC 4.2.1.10). Catalysed by 3-dehydroquinate dehydratase II: aroQ (PAF18_07950).
(4) 3-Dehydroshikimate <=> Shikimate. Reaction R02413.
(5) Shikimate <=> Shikimate 3-phosphate. Reaction R02412.
(6) Shikimate 3-phosphate <=> 5-O-(1-Carboxyvinyl)-3-phosphoshikimate. Phosphoenolpyruvate + Shikimate 3-phosphate <=> Orthophosphate + 5-O-(1-Carboxyvinyl)-3-phosphoshikimate (R03460, EC 2.5.1.19). Catalysed by 3-phosphoshikimate 1-carboxyvinyltransferase: aroA (PAF18_10505).
(7) 5-O-(1-Carboxyvinyl)-3-phosphoshikimate <=> Chorismate. 5-O-(1-Carboxyvinyl)-3-phosphoshikimate <=> Chorismate + Orthophosphate (R01714, EC 4.2.3.5). Catalysed by chorismate synthase: aroC (PAF18_01995).

## Ectoine biosynthesis, aspartate => ectoine (module M00033, complete in this genome)
(1) L-Aspartate <=> 4-Phospho-L-aspartate. Reaction R00480.
(2) 4-Phospho-L-aspartate <=> L-Aspartate 4-semialdehyde. Reaction R02291 (asd, PAF18_15270), as in step 2 of module M00016.
(3) L-Aspartate 4-semialdehyde <=> L-2,4-Diaminobutanoate. L-Glutamate + L-Aspartate 4-semialdehyde <=> 2-Oxoglutarate + L-2,4-Diaminobutanoate (R06977, EC 2.6.1.76). Catalysed by diaminobutyrate-2-oxoglutarate transaminase: ectB (PAF18_04510).
(4) L-2,4-Diaminobutanoate <=> N(gamma)-Acetyldiaminobutyrate. L-2,4-Diaminobutanoate + Acetyl-CoA <=> N(gamma)-Acetyldiaminobutyrate + CoA (R06978, EC 2.3.1.178). Catalysed by L-2,4-diaminobutyric acid acetyltransferase: ectA (PAF18_04515).
(5) N(gamma)-Acetyldiaminobutyrate <=> Ectoine. N(gamma)-Acetyldiaminobutyrate <=> H2O + Ectoine (R06979, EC 4.2.1.108). Catalysed by L-ectoine synthase: PAF18_04505.

## Entner-Doudoroff pathway, glucose-6P => glyceraldehyde-3P + pyruvate (module M00008, complete in this genome)
(1) beta-D-Glucose 6-phosphate <=> D-Glucono-1,5-lactone 6-phosphate. Reaction R02736 (zwf), as in step 1 of module M00004.
(2) D-Glucono-1,5-lactone 6-phosphate <=> 6-Phospho-D-gluconate. Reaction R02035 (pgl), as in step 2 of module M00004.
(3) 6-Phospho-D-gluconate <=> 2-Dehydro-3-deoxy-6-phospho-D-gluconate. 6-Phospho-D-gluconate <=> 2-Dehydro-3-deoxy-6-phospho-D-gluconate + H2O (R02036, EC 4.2.1.12). Catalysed by phosphogluconate dehydratase: edd (PAF18_07815).
(4) 2-Dehydro-3-deoxy-6-phospho-D-gluconate <=> D-Glyceraldehyde 3-phosphate + Pyruvate (R05605, EC 4.1.2.14). Catalysed by 2-dehydro-3-deoxyphosphogluconate aldolase / (4S)-4-hydroxy-2-oxoglutarate aldolase: eda (PAF18_07780).

## Coenzyme A biosynthesis, pantothenate => CoA (module M00120, complete in this genome)
(1) Pantothenate <=> D-4'-Phosphopantothenate. Reaction R03018.
(2) D-4'-Phosphopantothenate <=> (R)-4'-Phosphopantothenoyl-L-cysteine. CTP + D-4'-Phosphopantothenate + L-Cysteine <=> CMP + Diphosphate + (R)-4'-Phosphopantothenoyl-L-cysteine (R04231, EC 6.3.2.5). Catalysed by phosphopantothenoylcysteine decarboxylase / phosphopantothenate---cysteine ligase: coaBC (PAF18_09965).
(3) (R)-4'-Phosphopantothenoyl-L-cysteine <=> Pantetheine 4'-phosphate. (R)-4'-Phosphopantothenoyl-L-cysteine <=> Pantetheine 4'-phosphate + CO2 (R03269, EC 4.1.1.36). Catalysed by phosphopantothenoylcysteine decarboxylase / phosphopantothenate---cysteine ligase: coaBC.
(4) Pantetheine 4'-phosphate <=> Dephospho-CoA. ATP + Pantetheine 4'-phosphate <=> Diphosphate + Dephospho-CoA (R03035, EC 2.7.7.3). Catalysed by pantetheine-phosphate adenylyltransferase: coaD (PAF18_08810).
(5) Dephospho-CoA <=> CoA. ATP + Dephospho-CoA <=> ADP + CoA (R00130, EC 2.7.1.24). Catalysed by dephospho-CoA kinase: coaE (PAF18_12885).

## Glycine cleavage system (module M00621, complete in this genome)
(1) Glycine + Lipoylprotein <=> [Protein]-S8-aminomethyldihydrolipoyllysine + CO2 (R03425, EC 1.4.4.2). Catalysed by glycine cleavage system P protein (glycine dehydrogenase): gcvP (PAF18_13765).
(2) [Protein]-S8-aminomethyldihydrolipoyllysine + Tetrahydrofolate <=> Dihydrolipoylprotein + 5,10-Methylenetetrahydrofolate + Ammonia (R04125, EC 2.1.2.10). Catalysed by glycine cleavage system T protein (aminomethyltransferase): gcvT (PAF18_13755).
(3) Dihydrolipoylprotein <=> Lipoylprotein. Dihydrolipoylprotein + NAD+ <=> Lipoylprotein + NADH + H+ (R03815, EC 1.8.1.4). Catalysed by dihydrolipoyl dehydrogenase: lpdA.
(4) From the substrate of step 2: Glycine + Tetrahydrofolate <=> Ammonia + 5,10-Methylenetetrahydrofolate. Glycine + Tetrahydrofolate + NAD+ <=> 5,10-Methylenetetrahydrofolate + Ammonia + CO2 + NADH + H+ (R01221, EC 1.4.1.27). Catalysed by glycine cleavage system P protein (glycine dehydrogenase): gcvP; dihydrolipoyl dehydrogenase: lpdA; glycine cleavage system T protein (aminomethyltransferase): gcvT; glycine cleavage system H protein: gcvH (PAF18_13760).

## Fatty acid biosynthesis, initiation (module M00082, complete in this genome)
(1) Acetyl-CoA <=> Malonyl-CoA. ATP + Acetyl-CoA + HCO3- <=> ADP + Orthophosphate + Malonyl-CoA (R00742, EC 6.4.1.2). Catalysed by acetyl-CoA carboxylase, biotin carboxylase subunit: accC (PAF18_10480); acetyl-CoA carboxylase carboxyl transferase subunit alpha: PAF18_00605; acetyl-CoA carboxylase carboxyl transferase subunit beta: accD (PAF18_01345); acetyl-CoA carboxylase biotin carboxyl carrier protein: accB (PAF18_10475).
(2) Malonyl-CoA <=> Malonyl-[acyl-carrier protein]. Malonyl-CoA + Acyl-carrier protein <=> CoA + Malonyl-[acyl-carrier protein] (R01626, EC 2.3.1.39). Catalysed by [acyl-carrier-protein] S-malonyltransferase: fabD (PAF18_08170).
(3) From the substrate of step 1: Acetyl-CoA <=> Acetyl-[acyl-carrier protein]. Reaction R01624.
(4) Acetyl-[acyl-carrier protein] + Malonyl-[acyl-carrier protein] <=> Acetoacetyl-[acp]. Reaction R04355 (fabB, fabF), as in step 1 of module M00083.
Alternative to steps 3-4: Acetyl-CoA + Malonyl-[acyl-carrier protein] <=> Acetoacetyl-[acp]. Acetyl-CoA + Malonyl-[acyl-carrier protein] <=> Acetoacetyl-[acp] + CoA + CO2 (R10707, EC 2.3.1.180). Catalysed by 3-oxoacyl-[acyl-carrier-protein] synthase III: PAF18_03405.

## dTDP-L-Rha biosynthesis, Glc-1P => dTDP-L-Rha (module M00793, complete in this genome)
(1) D-Glucose 1-phosphate <=> dTDP-glucose. dTTP + D-Glucose 1-phosphate <=> Diphosphate + dTDP-glucose (R02328, EC 2.7.7.24). Catalysed by glucose-1-phosphate thymidylyltransferase: rfbA (PAF18_00410).
(2) dTDP-glucose <=> dTDP-4-oxo-6-deoxy-D-glucose. dTDP-glucose <=> dTDP-4-oxo-6-deoxy-D-glucose + H2O (R06513, EC 4.2.1.46). Catalysed by dTDP-glucose 4,6-dehydratase: rfbB (PAF18_00420).
(3) dTDP-4-oxo-6-deoxy-D-glucose <=> dTDP-4-dehydro-beta-L-rhamnose (R06514, EC 5.1.3.13). Catalysed by dTDP-4-dehydrorhamnose 3,5-epimerase: rfbC (PAF18_00425).
(4) dTDP-4-dehydro-beta-L-rhamnose <=> dTDP-L-rhamnose. dTDP-L-rhamnose + NADP+ <=> dTDP-4-dehydro-beta-L-rhamnose + NADPH + H+ (R02777, EC 1.1.1.133). Catalysed by dTDP-4-dehydrorhamnose reductase: rfbD (PAF18_00415).

## Lipoic acid biosynthesis, plants and bacteria, octanoyl-ACP => dihydrolipoyl-E2/H (module M00881, complete in this genome)
(1) Octanoyl-[acp] <=> [Lipoyl-carrier protein E2]-N6-octanoyl-L-lysine. Octanoyl-[acp] + Lipoyl-carrier protein E2 <=> [Lipoyl-carrier protein E2]-N6-octanoyl-L-lysine + Acyl-carrier protein (R12427, EC 2.3.1.181). Catalysed by lipoyl(octanoyl) transferase: lipB (PAF18_10270).
(2) [Lipoyl-carrier protein E2]-N6-octanoyl-L-lysine <=> Enzyme N6-(dihydrolipoyl)lysine. [Lipoyl-carrier protein E2]-N6-octanoyl-L-lysine + [Fe-S] cluster scaffold protein carrying a [4Fe-4S]2+ cluster + 2 S-Adenosyl-L-methionine + 2 Reduced [2Fe-2S] ferredoxin + 8 H+ <=> Enzyme N6-(dihydrolipoyl)lysine + [Fe-S] cluster scaffold protein + 2 Hydrogen sulfide + 4 Fe2+ + 2 L-Methionine + 2 5'-Deoxyadenosine + 2 Oxidized [2Fe-2S] ferredoxin (R12423, EC 2.8.1.8). Catalysed by lipoyl synthase: lipA (PAF18_05135).
(3) From the substrate of step 1: Octanoyl-[acp] <=> [Glycine cleavage system H]-N6-octanoyl-L-lysine. Octanoyl-[acp] + Glycine cleavage system H <=> [Glycine cleavage system H]-N6-octanoyl-L-lysine + Acyl-carrier protein (R12428, EC 2.3.1.181). Catalysed by lipoyl(octanoyl) transferase: lipB.
(4) [Glycine cleavage system H]-N6-octanoyl-L-lysine <=> Dihydrolipoylprotein. [Glycine cleavage system H]-N6-octanoyl-L-lysine + [Fe-S] cluster scaffold protein carrying a [4Fe-4S]2+ cluster + 2 S-Adenosyl-L-methionine + 2 Reduced [2Fe-2S] ferredoxin + 8 H+ <=> Dihydrolipoylprotein + [Fe-S] cluster scaffold protein + 2 Hydrogen sulfide + 4 Fe2+ + 2 L-Methionine + 2 5'-Deoxyadenosine + 2 Oxidized [2Fe-2S] ferredoxin (R12424, EC 2.8.1.8). Catalysed by lipoyl synthase: lipA.

## Guanine ribonucleotide degradation, GMP => Urate (module M00959, complete in this genome)
(1) GMP <=> Guanosine. GMP + H2O <=> Guanosine + Orthophosphate (R01227, EC 3.1.3.5). Catalysed by 5'/3'-nucleotidase: surE.
(2) Guanosine <=> Guanine. Guanosine + Orthophosphate <=> Guanine + alpha-D-Ribose 1-phosphate (R02147, EC 2.4.2.1). Catalysed by purine-nucleoside phosphorylase: PAF18_01930; purine-nucleoside/S-methyl-5'-thioadenosine phosphorylase / adenosine deaminase: pgeF.
(3) Guanine <=> Xanthine. Guanine + H2O <=> Xanthine + Ammonia (R01676, EC 3.5.4.3). Catalysed by guanine deaminase: guaD (PAF18_05940).
(4) Xanthine <=> Urate. Reaction R02103 (PAF18_16580, PAF18_02680, xdhA, xdhB, paoA, PAF18_16590), as in step 7 of module M00958.

## Leucine biosynthesis, 2-oxoisovalerate => 2-oxoisocaproate (module M00432, complete in this genome)
(1) 3-Methyl-2-oxobutanoic acid + Acetyl-CoA <=> alpha-Isopropylmalate. Reaction R01213.
(2) alpha-Isopropylmalate => (2R,3S)-3-Isopropylmalate. alpha-Isopropylmalate <=> 2-Isopropylmaleate + H2O (R03968, EC 4.2.1.33). Catalysed by 3-isopropylmalate/(R)-2-methylmalate dehydratase large subunit: leuC (PAF18_11130), leuC (PAF18_12555); 3-isopropylmalate/(R)-2-methylmalate dehydratase small subunit: leuD (PAF18_11140), leuD (PAF18_12550). Then: (2R,3S)-3-Isopropylmalate <=> 2-Isopropylmaleate + H2O (R04001, EC 4.2.1.33). Catalysed by 3-isopropylmalate/(R)-2-methylmalate dehydratase large subunit: leuC; 3-isopropylmalate/(R)-2-methylmalate dehydratase small subunit: leuD.
(3) (2R,3S)-3-Isopropylmalate <=> 4-Methyl-2-oxopentanoate. (2R,3S)-3-Isopropylmalate + NAD+ <=> (2S)-2-Isopropyl-3-oxosuccinate + NADH + H+ (R04426, EC 1.1.1.85). Catalysed by 3-isopropylmalate dehydrogenase: leuB (PAF18_11155). Then: 4-Methyl-2-oxopentanoate + CO2 <=> (2S)-2-Isopropyl-3-oxosuccinate (R01652). Non-enzymatic.

## Ectoine degradation, ectoine => aspartate (module M00919, complete in this genome)
(1) Ectoine <=> N(alpha)-Acetyl-L-2,4-diaminobutyrate. Ectoine + H2O <=> N(alpha)-Acetyl-L-2,4-diaminobutyrate (R09800, EC 3.5.4.44). Catalysed by ectoine hydrolase: doeA (PAF18_11435).
(2) N(alpha)-Acetyl-L-2,4-diaminobutyrate <=> L-2,4-Diaminobutanoate. N(alpha)-Acetyl-L-2,4-diaminobutyrate + H2O <=> L-2,4-Diaminobutanoate + Acetate (R09801, EC 3.5.1.125). Catalysed by N2-acetyl-L-2,4-diaminobutanoate deacetylase: doeB (PAF18_11430).
(3) L-2,4-Diaminobutanoate <=> L-Aspartate 4-semialdehyde. Reaction R06977 (ectB), as in step 3 of module M00033.
(4) L-Aspartate 4-semialdehyde <=> L-Aspartate. Reaction R09805.

## Adenine ribonucleotide biosynthesis, IMP => ADP,ATP (module M00049, complete in this genome)
(1) IMP <=> N6-(1,2-Dicarboxyethyl)-AMP. Reaction R01135.
(2) N6-(1,2-Dicarboxyethyl)-AMP <=> AMP. N6-(1,2-Dicarboxyethyl)-AMP <=> Fumarate + AMP (R01083, EC 4.3.2.2). Catalysed by adenylosuccinate lyase: purB.
(3) AMP => ADP. Reaction R00127 or R00333.
(4) ADP <=> ATP. ATP + NDP <=> ADP + Nucleoside triphosphate (R00331, EC 2.7.4.6). Catalysed by nucleoside-diphosphate kinase: ndk.

## Proline biosynthesis, glutamate => proline (module M00015, complete in this genome)
(1) L-Glutamate <=> L-Glutamyl 5-phosphate. ATP + L-Glutamate <=> ADP + L-Glutamyl 5-phosphate (R00239, EC 2.7.2.11). Catalysed by glutamate 5-kinase: proB (PAF18_05020).
(2) L-Glutamyl 5-phosphate <=> L-Glutamate 5-semialdehyde. Reaction R03313.
(3) L-Glutamate 5-semialdehyde <=> (S)-1-Pyrroline-5-carboxylate. L-Glutamate 5-semialdehyde <=> (S)-1-Pyrroline-5-carboxylate + H2O (R03314). Non-enzymatic.
(4) (S)-1-Pyrroline-5-carboxylate <=> L-Proline. L-Proline + NADP+ <=> (S)-1-Pyrroline-5-carboxylate + NADPH + H+ (R01251, EC 1.5.1.2). Catalysed by pyrroline-5-carboxylate reductase: proC (PAF18_09050).

## Proline degradation, proline => glutamate (module M00970, complete in this genome)
(1) L-Proline <=> (S)-1-Pyrroline-5-carboxylate. L-Proline + Quinone <=> (S)-1-Pyrroline-5-carboxylate + Hydroquinone (R01253, EC 1.5.5.2). Catalysed by RHH-type transcriptional regulator, proline utilization regulon repressor / proline dehydrogenase / delta 1-pyrroline-5-carboxylate dehydrogenase: putA (PAF18_11215).
(2) (S)-1-Pyrroline-5-carboxylate <=> L-Glutamate 5-semialdehyde. L-Glutamate 5-semialdehyde <=> (S)-1-Pyrroline-5-carboxylate + H2O (R03314). Non-enzymatic.
(3) L-Glutamate 5-semialdehyde <=> L-Glutamate. L-Glutamate 5-semialdehyde + NADP+ + H2O <=> L-Glutamate + NADPH + H+ (R13148, EC 1.2.1.88). Catalysed by RHH-type transcriptional regulator, proline utilization regulon repressor / proline dehydrogenase / delta 1-pyrroline-5-carboxylate dehydrogenase: putA.

## UDP-Galf biosynthesis, UDP-Glc => UDP-Galf (module M01004, complete in this genome)
(1) UDP-glucose <=> UDP-alpha-D-galactose (R00291, EC 5.1.3.2). Catalysed by UDP-glucose 4-epimerase: galE (PAF18_14895).
(2) UDP-alpha-D-galactose <=> UDP-alpha-D-galactofuranose (R00505, EC 5.4.99.9). Catalysed by UDP-galactopyranose mutase: glf (PAF18_11590).

## Reductive pentose phosphate cycle (Calvin cycle) (module M00165, partly present)
(1) CO2 + D-Ribulose 1,5-bisphosphate <=> 3-Phospho-D-glycerate. Reaction R00024.
(2) 3-Phospho-D-glycerate <=> 3-Phospho-D-glyceroyl phosphate. Reaction R01512 (PAF18_07395), as in step 7 of module M00001.
(3) 3-Phospho-D-glyceroyl phosphate <=> D-Glyceraldehyde 3-phosphate. Reaction R01061 (gap), as in step 6 of module M00001.
(4) D-Glyceraldehyde 3-phosphate <=> Glycerone phosphate. Reaction R01015 (tpiA), as in step 5 of module M00001.
(5) D-Glyceraldehyde 3-phosphate + Glycerone phosphate <=> D-Fructose 1,6-bisphosphate. Reaction R01068 (PAF18_07355), as in step 4 of module M00001.
(6) D-Fructose 1,6-bisphosphate <=> D-Fructose 6-phosphate. D-Fructose 1,6-bisphosphate + H2O <=> D-Fructose 6-phosphate + Orthophosphate (R00762, EC 3.1.3.11). Catalysed by fructose-1,6-bisphosphatase II / sedoheptulose-1,7-bisphosphatase: glpX (PAF18_05320).
(7) D-Fructose 6-phosphate + D-Glyceraldehyde 3-phosphate <=> D-Erythrose 4-phosphate + D-Xylulose 5-phosphate. Reaction R01067 (tkt), as in step 8 of module M00004.
(8) D-Erythrose 4-phosphate + Glycerone phosphate <=> Sedoheptulose 1,7-bisphosphate. Sedoheptulose 1,7-bisphosphate <=> Glycerone phosphate + D-Erythrose 4-phosphate (R01829, EC 4.1.2.13). Catalysed by fructose-bisphosphate aldolase, class I: PAF18_07355.
(9) From the product of step 7: D-Erythrose 4-phosphate + D-Fructose 6-phosphate <=> Sedoheptulose 7-phosphate + D-Glyceraldehyde 3-phosphate. Reaction R08575 (fsa), as in step 7 of module M00004.
(10) From the product of step 8: Sedoheptulose 1,7-bisphosphate <=> Sedoheptulose 7-phosphate. Sedoheptulose 1,7-bisphosphate + H2O <=> Sedoheptulose 7-phosphate + Orthophosphate (R01845, EC 3.1.3.11, 3.1.3.37). Catalysed by fructose-1,6-bisphosphatase II / sedoheptulose-1,7-bisphosphatase: glpX.
(11) Sedoheptulose 7-phosphate + D-Glyceraldehyde 3-phosphate <=> D-Ribose 5-phosphate + D-Xylulose 5-phosphate. Reaction R01641 (tkt), as in step 6 of module M00004.
(12) D-Ribose 5-phosphate <=> D-Ribulose 5-phosphate. Reaction R01056 (rpiA), as in step 5 of module M00004.
(13) From the product of step 11: D-Xylulose 5-phosphate <=> D-Ribulose 5-phosphate. Reaction R01529 (rpe), as in step 4 of module M00004.
(14) D-Ribulose 5-phosphate <=> D-Ribulose 1,5-bisphosphate. Reaction R01523.

## Tetrahydrofolate biosynthesis, GTP => THF (module M00126, partly present)
(1) GTP <=> Formamidopyrimidine nucleoside triphosphate. GTP + H2O <=> Formamidopyrimidine nucleoside triphosphate (R00428, EC 3.5.4.16). Catalysed by GTP cyclohydrolase IB: folE2 (PAF18_01015).
(2) Formamidopyrimidine nucleoside triphosphate <=> 2,5-Diaminopyrimidine nucleoside triphosphate. Formamidopyrimidine nucleoside triphosphate + H2O <=> 2,5-Diaminopyrimidine nucleoside triphosphate + Formate (R05046, EC 3.5.4.16). Catalysed by GTP cyclohydrolase IB: folE2.
(3) 2,5-Diaminopyrimidine nucleoside triphosphate <=> 2,5-Diamino-6-(5'-triphosphoryl-3',4'-trihydroxy-2'-oxopentyl)-amino-4-oxopyrimidine (R05048, EC 3.5.4.16). Catalysed by GTP cyclohydrolase IB: folE2.
(4) 2,5-Diamino-6-(5'-triphosphoryl-3',4'-trihydroxy-2'-oxopentyl)-amino-4-oxopyrimidine <=> 7,8-Dihydroneopterin 3'-triphosphate. 7,8-Dihydroneopterin 3'-triphosphate + H2O <=> 2,5-Diamino-6-(5'-triphosphoryl-3',4'-trihydroxy-2'-oxopentyl)-amino-4-oxopyrimidine (R04639, EC 3.5.4.16). Catalysed by GTP cyclohydrolase IB: folE2.
(5) 7,8-Dihydroneopterin 3'-triphosphate <=> Dihydroneopterin phosphate. Reaction R04638.
(6) Dihydroneopterin phosphate <=> 7,8-Dihydroneopterin. Reaction R04621.
Alternative to steps 5-6: 7,8-Dihydroneopterin 3'-triphosphate <=> 7,8-Dihydroneopterin. 7,8-Dihydroneopterin 3'-triphosphate + 3 H2O <=> 7,8-Dihydroneopterin + 3 Orthophosphate (R04620, EC 3.1.3.1). Catalysed by alkaline phosphatase: PAF18_01765.
(7) 7,8-Dihydroneopterin <=> 6-(Hydroxymethyl)-7,8-dihydropterin. 7,8-Dihydroneopterin <=> Glycolaldehyde + 6-(Hydroxymethyl)-7,8-dihydropterin (R03504, EC 4.1.2.25). Catalysed by 7,8-dihydroneopterin aldolase/epimerase/oxygenase: PAF18_07980.
(8) 6-(Hydroxymethyl)-7,8-dihydropterin <=> 6-Hydroxymethyl-7,8-dihydropterin diphosphate. ATP + 6-(Hydroxymethyl)-7,8-dihydropterin <=> AMP + 6-Hydroxymethyl-7,8-dihydropterin diphosphate (R03503, EC 2.7.6.3). Catalysed by 2-amino-4-hydroxy-6-hydroxymethyldihydropteridine diphosphokinase: folK (PAF18_08285).
(9) From the product of step 7: 6-(Hydroxymethyl)-7,8-dihydropterin <=> Dihydropteroate. 6-(Hydroxymethyl)-7,8-dihydropterin + 4-Aminobenzoate <=> Dihydropteroate + H2O (R03066, EC 2.5.1.15). Catalysed by dihydropteroate synthase: folP (PAF18_07975).
(10) From the product of step 8: 6-Hydroxymethyl-7,8-dihydropterin diphosphate <=> Dihydropteroate. 6-Hydroxymethyl-7,8-dihydropterin diphosphate + 4-Aminobenzoate <=> Diphosphate + Dihydropteroate (R03067, EC 2.5.1.15). Catalysed by dihydropteroate synthase: folP.
(11) Dihydropteroate <=> Dihydrofolate. ATP + Dihydropteroate + L-Glutamate <=> ADP + Orthophosphate + Dihydrofolate (R02237, EC 6.3.2.12, 6.3.2.17). Catalysed by dihydrofolate synthase / folylpolyglutamate synthase: PAF18_01340.
(12) Dihydrofolate <=> Tetrahydrofolate. Reaction R00936 or R00939.

## Deoxyribonucleotide biosynthesis, ADP/GDP/CDP/UDP => dATP/dGTP/dCTP/dUTP (module M00053, partly present)
(1) ADP <=> dADP. dADP + Thioredoxin disulfide + H2O <=> Thioredoxin + ADP (R02017, EC 1.17.4.1). Catalysed by ribonucleoside-diphosphate reductase beta chain: nrdF.
(2) dADP <=> dATP. ATP + dADP <=> ADP + dATP (R01137, EC 2.7.4.6). Catalysed by nucleoside-diphosphate kinase: ndk.
(3) New starting compound: GDP <=> dGDP. dGDP + Thioredoxin disulfide + H2O <=> GDP + Thioredoxin (R02019, EC 1.17.4.1). Catalysed by ribonucleoside-diphosphate reductase beta chain: nrdF.
(4) dGDP <=> dGTP. ATP + dGDP <=> ADP + dGTP (R01857, EC 2.7.4.6). Catalysed by nucleoside-diphosphate kinase: ndk.
(5) New starting compound: CDP <=> dCDP. dCDP + Thioredoxin disulfide + H2O <=> Thioredoxin + CDP (R02024, EC 1.17.4.1). Catalysed by ribonucleoside-diphosphate reductase beta chain: nrdF.
(6) dCDP <=> dCTP. ATP + dCDP <=> ADP + dCTP (R02326, EC 2.7.4.6). Catalysed by nucleoside-diphosphate kinase: ndk.
(7) New starting compound: UDP <=> dUDP. Reaction R02018 (nrdF), as in step 1 of module M00938.
(8) dUDP <=> dUTP. Reaction R02331 (ndk), as in step 2 of module M00938.

## C5 isoprenoid biosynthesis, non-mevalonate pathway (module M00096, partly present)
(1) D-Glyceraldehyde 3-phosphate + Pyruvate <=> 1-Deoxy-D-xylulose 5-phosphate. Pyruvate + D-Glyceraldehyde 3-phosphate <=> 1-Deoxy-D-xylulose 5-phosphate + CO2 (R05636, EC 2.2.1.7). Catalysed by 1-deoxy-D-xylulose-5-phosphate synthase: dxs (PAF18_15545).
(2) 1-Deoxy-D-xylulose 5-phosphate <=> 2-C-Methyl-D-erythritol 4-phosphate. 2-C-Methyl-D-erythritol 4-phosphate + NADP+ <=> 1-Deoxy-D-xylulose 5-phosphate + NADPH + H+ (R05688, EC 1.1.1.267). Catalysed by 1-deoxy-D-xylulose-5-phosphate reductoisomerase: dxr (PAF18_06680).
(3) 2-C-Methyl-D-erythritol 4-phosphate <=> 4-(Cytidine 5'-diphospho)-2-C-methyl-D-erythritol. 2-C-Methyl-D-erythritol 4-phosphate + CTP <=> 4-(Cytidine 5'-diphospho)-2-C-methyl-D-erythritol + Diphosphate (R05633, EC 2.7.7.60). Catalysed by 2-C-methyl-D-erythritol 4-phosphate cytidylyltransferase / 2-C-methyl-D-erythritol 2,4-cyclodiphosphate synthase: PAF18_04790.
(4) 4-(Cytidine 5'-diphospho)-2-C-methyl-D-erythritol <=> 2-Phospho-4-(cytidine 5'-diphospho)-2-C-methyl-D-erythritol. 4-(Cytidine 5'-diphospho)-2-C-methyl-D-erythritol + ATP <=> 2-Phospho-4-(cytidine 5'-diphospho)-2-C-methyl-D-erythritol + ADP (R05634, EC 2.7.1.148). Catalysed by 4-diphosphocytidyl-2-C-methyl-D-erythritol kinase: PAF18_15080.
(5) 2-Phospho-4-(cytidine 5'-diphospho)-2-C-methyl-D-erythritol <=> 2-C-Methyl-D-erythritol 2,4-cyclodiphosphate. 2-Phospho-4-(cytidine 5'-diphospho)-2-C-methyl-D-erythritol <=> 2-C-Methyl-D-erythritol 2,4-cyclodiphosphate + CMP (R05637, EC 4.6.1.12). Catalysed by 2-C-methyl-D-erythritol 4-phosphate cytidylyltransferase / 2-C-methyl-D-erythritol 2,4-cyclodiphosphate synthase: PAF18_04790.
(6) 2-C-Methyl-D-erythritol 2,4-cyclodiphosphate <=> 1-Hydroxy-2-methyl-2-butenyl 4-diphosphate. 2-C-Methyl-D-erythritol 2,4-cyclodiphosphate + 2 Reduced ferredoxin <=> 1-Hydroxy-2-methyl-2-butenyl 4-diphosphate + H2O + 2 Oxidized ferredoxin (R08689, EC 1.17.7.1). Catalysed by (E)-4-hydroxy-3-methylbut-2-enyl-diphosphate synthase: ispG (PAF18_05055). Alternatively: 1-Hydroxy-2-methyl-2-butenyl 4-diphosphate + H2O + Oxidized flavodoxin <=> 2-C-Methyl-D-erythritol 2,4-cyclodiphosphate + Reduced flavodoxin (R10859, EC 1.17.7.3). Catalysed by (E)-4-hydroxy-3-methylbut-2-enyl-diphosphate synthase: ispG.
(7) 1-Hydroxy-2-methyl-2-butenyl 4-diphosphate <=> Isopentenyl diphosphate. 1-Hydroxy-2-methyl-2-butenyl 4-diphosphate + 2 Reduced ferredoxin + 2 H+ <=> Isopentenyl diphosphate + 2 Oxidized ferredoxin + H2O (R05884, EC 1.17.7.4). Catalysed by 4-hydroxy-3-methylbut-2-en-1-yl diphosphate reductase: ispH (PAF18_08270).
(8) Isopentenyl diphosphate <=> Dimethylallyl diphosphate. Reaction R01123.

## Histidine biosynthesis, PRPP => histidine (module M00026, partly present)
(1) 5-Phospho-alpha-D-ribose 1-diphosphate <=> 1-(5-Phospho-D-ribosyl)-ATP. 1-(5-Phospho-D-ribosyl)-ATP + Diphosphate <=> ATP + 5-Phospho-alpha-D-ribose 1-diphosphate (R01071, EC 2.4.2.17). Catalysed by ATP phosphoribosyltransferase: hisG (PAF18_08395).
(2) 1-(5-Phospho-D-ribosyl)-ATP <=> Phosphoribosyl-AMP. Reaction R04035.
(3) Phosphoribosyl-AMP <=> 5-(5-Phospho-D-ribosylaminoformimino)-1-(5-phosphoribosyl)-imidazole-4-carboxamide. Phosphoribosyl-AMP + H2O <=> 5-(5-Phospho-D-ribosylaminoformimino)-1-(5-phosphoribosyl)-imidazole-4-carboxamide (R04037, EC 3.5.4.19). Catalysed by phosphoribosyl-AMP cyclohydrolase: hisI (PAF18_05885).
(4) 5-(5-Phospho-D-ribosylaminoformimino)-1-(5-phosphoribosyl)-imidazole-4-carboxamide <=> N-(5'-Phospho-D-1'-ribulosylformimino)-5-amino-1-(5''-phospho-D-ribosyl)-4-imidazolecarboxamide (R04640, EC 5.3.1.16). Catalysed by phosphoribosylformimino-5-aminoimidazole carboxamide ribotide isomerase: hisA (PAF18_10455).
(5) N-(5'-Phospho-D-1'-ribulosylformimino)-5-amino-1-(5''-phospho-D-ribosyl)-4-imidazolecarboxamide <=> D-erythro-1-(Imidazol-4-yl)glycerol 3-phosphate. N-(5'-Phospho-D-1'-ribulosylformimino)-5-amino-1-(5''-phospho-D-ribosyl)-4-imidazolecarboxamide + L-Glutamine <=> D-erythro-1-(Imidazol-4-yl)glycerol 3-phosphate + 1-(5'-Phosphoribosyl)-5-amino-4-imidazolecarboxamide + L-Glutamate (R04558, EC 4.3.2.10). Catalysed by imidazole glycerol-phosphate synthase subunit HisF: hisF (PAF18_10465); imidazole glycerol-phosphate synthase subunit HisH: hisH (PAF18_10445).
(6) D-erythro-1-(Imidazol-4-yl)glycerol 3-phosphate <=> 3-(Imidazol-4-yl)-2-oxopropyl phosphate. D-erythro-1-(Imidazol-4-yl)glycerol 3-phosphate <=> 3-(Imidazol-4-yl)-2-oxopropyl phosphate + H2O (R03457, EC 4.2.1.19). Catalysed by imidazoleglycerol-phosphate dehydratase: hisB (PAF18_10440).
(7) 3-(Imidazol-4-yl)-2-oxopropyl phosphate <=> L-Histidinol phosphate. Reaction R03243.
(8) L-Histidinol phosphate <=> L-Histidinol. Reaction R03013.
(9) L-Histidinol <=> L-Histidinal. L-Histidinol + NAD+ <=> L-Histidinal + NADH + H+ (R03012, EC 1.1.1.23). Catalysed by histidinol dehydrogenase: hisD (PAF18_07835).
(10) L-Histidinal <=> L-Histidine. L-Histidinal + H2O + NAD+ <=> L-Histidine + NADH + H+ (R01163, EC 1.1.1.23). Catalysed by histidinol dehydrogenase: hisD.

## Phenylacetate degradation, phenylaxetate => acetyl-CoA/succinyl-CoA (module M00878, partly present)
(1) Phenylacetic acid <=> Phenylacetyl-CoA. Reaction R02539.
(2) Phenylacetyl-CoA <=> 2-(1,2-Epoxy-1,2-dihydrophenyl)acetyl-CoA. Phenylacetyl-CoA + Oxygen + NADPH + H+ <=> 2-(1,2-Epoxy-1,2-dihydrophenyl)acetyl-CoA + H2O + NADP+ (R09838, EC 1.14.13.149). Catalysed by ring-1,2-phenylacetyl-CoA epoxidase subunit PaaA: paaA (PAF18_08665); ring-1,2-phenylacetyl-CoA epoxidase subunit PaaB: paaB (PAF18_08655); ring-1,2-phenylacetyl-CoA epoxidase subunit PaaC: paaC (PAF18_08650); ring-1,2-phenylacetyl-CoA epoxidase subunit PaaD: paaJ (PAF18_08645); ring-1,2-phenylacetyl-CoA epoxidase subunit PaaE: paaK (PAF18_08640).
(3) 2-(1,2-Epoxy-1,2-dihydrophenyl)acetyl-CoA <=> 2-Oxepin-2(3H)-ylideneacetyl-CoA (R09837, EC 5.3.3.18). Catalysed by 2-(1,2-epoxy-1,2-dihydrophenyl)acetyl-CoA isomerase: paaG (PAF18_04400).
(4) 2-Oxepin-2(3H)-ylideneacetyl-CoA <=> 3-Oxo-5,6-dehydrosuberyl-CoA semialdehyde. 2-Oxepin-2(3H)-ylideneacetyl-CoA + H2O <=> 3-Oxo-5,6-dehydrosuberyl-CoA semialdehyde (R09836, EC 3.3.2.12). Catalysed by oxepin-CoA hydrolase / 3-oxo-5,6-dehydrosuberyl-CoA semialdehyde dehydrogenase: paaZ (PAF18_08630).
(5) 3-Oxo-5,6-dehydrosuberyl-CoA semialdehyde <=> 3-Oxo-5,6-dehydrosuberyl-CoA. 3-Oxo-5,6-dehydrosuberyl-CoA semialdehyde + NADP+ + H2O <=> 3-Oxo-5,6-dehydrosuberyl-CoA + NADPH + H+ (R09820, EC 1.2.1.91). Catalysed by oxepin-CoA hydrolase / 3-oxo-5,6-dehydrosuberyl-CoA semialdehyde dehydrogenase: paaZ.
(6) 3-Oxo-5,6-dehydrosuberyl-CoA <=> 5-Carboxy-2-pentenoyl-CoA. 3-Oxo-5,6-dehydrosuberyl-CoA + CoA <=> 5-Carboxy-2-pentenoyl-CoA + Acetyl-CoA (R09839, EC 2.3.1.223). Catalysed by 2-(1,2-epoxy-1,2-dihydrophenyl)acetyl-CoA isomerase: paaG.
(7) 5-Carboxy-2-pentenoyl-CoA <=> (3S)-3-Hydroxyadipyl-CoA. Reaction R06942.
(8) (3S)-3-Hydroxyadipyl-CoA <=> 3-Oxoadipyl-CoA. (3S)-3-Hydroxyadipyl-CoA + NAD+ <=> 3-Oxoadipyl-CoA + NADH + H+ (R06941, EC 1.1.1.157). Catalysed by 3-hydroxybutyryl-CoA dehydrogenase: PAF18_08960.
(9) 3-Oxoadipyl-CoA <=> Succinyl-CoA. Succinyl-CoA + Acetyl-CoA <=> CoA + 3-Oxoadipyl-CoA (R00829, EC 2.3.1.16). Catalysed by acetyl-CoA acyltransferase: PAF18_11795.
